Organism: Prevotella timonensis 4401737 = DSM 22865 = JCM 15640
Category: Metabolite Pathway / Metabolic
Propagated by homology from SMP0001902

Description
GTP, produced in the nucleotide de novo biosyntheis pathway, interacts with a water molecule through a GTP cyclohydrolase resulting in a formate, hydrogen ion and a 7,8-dihydroneopterin 3'-triphosphate. The latter compound interacts with a water molecule through a dihydroneopterin triphosphate pyrophosphohydrolase resulting in the release of a pyrophosphate, a hydrogen ion and a 7,8-dihydroneopterin 3'-phosphate. The latter compound interacts with water spontaneously resulting in the release of a phosphate and a 7,8 dihydroneopterin. The latter compound interacts with a dihydroneopterin aldolase resulting in the release of a glycolaldehyde and a 6-hydroxymethyl-7,8-dihydropterin. This compound then is then diphosphorylated by reacting with a ATP driven 6-hydroxymethyl-7,8-dihydropterin pyrophosphokinase resulting in the release of a hydrogen ion, an AMP and 6-hydroxymethyl-7,8-dihydropterin diphosphate. GTP interacts with a cyclic pyranopterin monophosphate synthase resulting in the release of a diphosphate and a cyclic pyranopterin phosphate. The latter compound interacts with a thiocarboxylated small subunit of molybdopterin synthase (a protein) and a water molecule through a molybdopterin synthase resulting in the release of 4 hydrogen ions, 2 small subunits of molybdopterin synthase and a molybdopterin. The molybdopterin interacts with an ATP and a hydrogen ion through a molybdopterin adenylyltransferase resulting in the release of a diphosphate and a molybdopterin adenine dinucleotide. The latter compound is then metabolized by a hydrogen ion and a molybdate through a molybdopterin molybdenumtransferase resulting in the release of an AMP, a water molecule and a molybdopterin cofactor. The molybdopterin cofactor can procede to the guanylyl molybdenum cofactor biosynthesis pathway or it can be metabolized into a cytidylyl molybdenum cofactor by interacting with a CTP and a hydrogen ion through a molybdenym cofactor cytidylyltransferase resulting in the release of a pyrophosphate and a cytidyllyl molybdenum cofactor

Pathway: GTP Degradation and Molybdenum Cofactor Biosynthesis (SMP0455119)